Gut microbiome atlas model msp_0956: One carbon pool by folate
Organism: Fusobacterium sp. clos 1 1 (metagenomic species pangenome msp_0956)
14 reactions.
The model file names no subsystems; reactions are grouped by the subsystem or pathway that their identifiers have in BiGG, VMH, KEGG or MetaCyc, so a group may be only a fragment of its pathway.

reaction | equation | compartment | EC | gene rule | PMID
5,6,7,8-Tetrahydrofolate:NAD+ oxidoreductase | NADH + H+ + Dihydrofolate -> NAD + Tetrahydrofolate | cytosol | 1.5.1.3 | - | -
Formate:tetrahydrofolate ligase (ADP-forming) | ATP + Formate + Tetrahydrofolate -> ADP + Phosphate + 10-Formyltetrahydrofolate | cytosol | 3.5.4.9, 6.3.4.3 | - | -
5,10-Methenyltetrahydrofolate 5-hydrolase(decyclizing) | H2O + 5-10-Methenyltetrahydrofolate <-> H+ + 10-Formyltetrahydrofolate | cytosol | 3.5.4.9, 6.3.4.3 | - | -
10-Formyltetrahydrofolate:L-methionyl-tRNA N-formyltransferase | 10-Formyltetrahydrofolate + L-Methionyl-tRNA -> H+ + Tetrahydrofolate + N-Formylmethionyl-tRNA | cytosol | 2.1.2.9 | - | -
dihydrofolate reductase | 2 NADP + Tetrahydrofolate -> 2 NADPH + 2 H+ + Folate | cytosol | 1.5.1.3 | - | -
5,6,7,8-Tetrahydrofolate:NAD+ oxidoreductase | 2 NAD + Tetrahydrofolate <-> 2 NADH + 2 H+ + Folate | cytosol | 1.5.1.3 | - | -
5,6,7,8-Tetrahydrofolate:NADP+ oxidoreductase | NADPH + H+ + Dihydrofolate -> NADP + Tetrahydrofolate | cytosol | 1.5.1.3 | - | -
5,10-methylenetetrahydrofolate:NADP+ oxidoreductase | NADP + 5-10-Methylenetetrahydrofolate <-> NADPH + 5-10-Methenyltetrahydrofolate | cytosol | 1.5.1.5 | - | -
rxn03005 | H2O + 5-10-Methenyltetrahydrofolate + GAR -> 2 H+ + Tetrahydrofolate + N-Formyl-GAR | cytosol | 2.1.2.2 | - | -
5-methyltetrahydrofolate:NADP+ oxidoreductase | NADPH + H+ + 5-10-Methylenetetrahydrofolate -> NADP + 5-Methyltetrahydrofolate | cytosol | 1.5.1.20, 1.7.99.5 | - | -
Dihydrofolate:NAD+ oxidoreductase | NAD + Dihydrofolate -> NADH + H+ + Folate | cytosol | 1.5.1.3 | - | -
Dihydrofolate:NADP+ oxidoreductase | NADP + Dihydrofolate -> NADPH + H+ + Folate | cytosol | 1.5.1.3 | - | -
5-Formyltetrahydrofolate cyclo-ligase (ADP-forming) | ATP + 5-Formyltetrahydrofolate -> ADP + Phosphate + 5-10-Methenyltetrahydrofolate | cytosol | 6.3.3.2 | - | -
5-methyltetrahydrofolate:NAD+ oxidoreductase | NADH + H+ + 5-10-Methylenetetrahydrofolate -> NAD + 5-Methyltetrahydrofolate | cytosol | 1.5.1.20 | - | -